Phenylpropanoid biosynthesis in Pseudomonas putida (strain DOT-T1E)
Subsystem of Path2Models BMID000000142570, a genome-scale metabolic model of Pseudomonas putida (strain DOT-T1E). It holds 4 reactions and 2 genes.
The model assigns no subsystems; reactions are grouped by the KEGG pathway of their KEGG reaction, so a group may be only a fragment of its pathway. Arrows are two-way because the pipeline did not curate directions.

reaction | equation | compartment | EC | gene rule | PMID
Donor:hydrogen-peroxide oxidoreductase | 4-hydroxycinnamyl alcohol <=> p-hydroxyphenyl lignin | intracellular | 1.11.1.21, 1.11.1.7 | T1E_1753 | -
Donor:hydrogen-peroxide oxidoreductase | coniferol <=> guaiacyl lignin | intracellular | 1.11.1.21, 1.11.1.7 | T1E_1753 | -
Donor:hydrogen-peroxide oxidoreductase | sinapyl alcohol <=> syringal lignin | intracellular | 1.11.1.21, 1.11.1.7 | T1E_1753 | -
beta-D-Glucosyl-2-coumarinate glucohydrolase | H2O + cis-beta-D-glucosyl-2-hydroxycinnamate <=> cis-2-coumarate + D-glucopyranose | intracellular | 3.2.1.21 | T1E_0260 | -

Genes: T1E_1753, T1E_0260